Lipopolysaccharide biosynthesis in Piscirickettsia salmonis LF-89 = ATCC VR-1361
Subsystem of KBase model GCF_000300295.3, a genome-scale metabolic model of Piscirickettsia salmonis LF-89 = ATCC VR-1361. It holds 18 reactions and 11 genes.
The model file names no subsystems; reactions are grouped by the subsystem or pathway that their identifiers have in BiGG, VMH, KEGG or MetaCyc, so a group may be only a fragment of its pathway.

- H2O + Phosphoenolpyruvate + D-Arabinose5-phosphate -> Phosphate + 3-Deoxy-D-manno-octulosonate8-phosphate in the cytosol. phosphoenolpyruvate:D-arabinose-5-phosphate C-(1-carboxyvinyl)transferase (phosphate-hydrolysing, 2-carboxy-2-oxoethyl-forming) (EC 2.5.1.55, 4.1.2.16), encoded by PSLF89_RS07155. KEGG R03254.
- H2O + 3-Deoxy-D-manno-octulosonate8-phosphate -> Phosphate + KDO in the cytosol. 3-Deoxy-D-manno-octulosonate-8-phosphate 8-phosphohydrolase (EC 3.1.3.45), no gene assigned. KEGG R03350.
- CTP + KDO -> PPi + H+ + CMP-KDO in the cytosol. CTP:3-deoxy-D-manno-octulosonate cytidylyltransferase (EC 2.7.7.38), encoded by PSLF89_RS03550. KEGG R03351.
- CMP-KDO + KDO-lipid IV(A) <-> CMP + H+ + kdo2-lipid iva in the cytosol. CMP-3-deoxy-D-manno-oct-2-ulosonate:(KDO)-lipid IVA 3-deoxy-D-manno-oct-2-ulosonate transferase (EC 2.4.99.13), encoded by PSLF89_RS11655. KEGG R06285.
- kdo2-lipid iva + Dodecanoyl-ACP -> Lauroyl-KDO2-lipid IV(A) + ACP in the cytosol. Endotoxin Synthesis (lauroyl transferase) (EC 2.3.1.-, 2.3.1.241), encoded by PSLF89_RS04195. KEGG R05146.
- Lauroyl-KDO2-lipid IV(A) + Myristoyl-ACP -> kdo2-lipid a + ACP in the cytosol. Endotoxin Synthesis (myristoyl transferase) (EC 2.3.1.-), no gene assigned. KEGG R05075.
- CMP-KDO + Lipid IV(A) <-> CMP + H+ + KDO-lipid IV(A) in the cytosol. CMP-3-deoxy-D-manno-oct-2-ulosonate:lipid IVA 3-deoxy-D-manno-oct-2-ulosonate transferase (EC 2.4.99.12), encoded by PSLF89_RS11655. KEGG R04658.
- UDP-N-acetylglucosamine + H+ + HMA -> UDP-3-O-(beta-hydroxymyristoyl)-N-acetylglucosamine + ACP in the cytosol. (R)-3-Hydroxytetradecanoly-[acyl-carrier-protein]:UDP-N-acetyl-glucosamine 3-O-(3-hydroxytetradecanoyl)transferase (EC 2.3.1.129), encoded by PSLF89_RS03695. KEGG R04567.
- H2O + UDP-3-O-(beta-hydroxymyristoyl)-N-acetylglucosamine <-> Acetate + UDP-3-O-(beta-hydroxymyristoyl)-D-glucosamine in the cytosol. UDP-3-O-[(3R)-3-hydroxymyristoyl]-N-acetylglucosamine amidohydrolase (EC 3.5.1.108), encoded by PSLF89_RS15600. KEGG R04587.
- UDP-3-O-(beta-hydroxymyristoyl)-D-glucosamine + HMA -> UDP-2,3-bis(3-hydroxytetradecanoyl)glucosamine + ACP in the cytosol. (3R)-3-hydroxymyristoyl-[acyl-carrier protein]:UDP-3-O-[(3R)-3-hydroxymyristoyl]-alpha-D-glucosamine N-acetyltransferase (EC 2.3.1.191), encoded by PSLF89_RS03685. KEGG R04550.
- UDP-2,3-bis(3-hydroxytetradecanoyl)glucosamine + Lipid X <-> UDP + Lipid A disaccharide in the cytosol. UDP-2,3-bis(3-hydroxytetradecanoyl)glucosamine:2,3-bis-(3-hydroxytetradecanoyl)-alpha-D-glucosaminyl-1-phosphate 2,3-bis(3-hydroxytetradecanoyl)-glucosaminyltransferase (EC 2.4.1.182), encoded by PSLF89_RS03700. KEGG R04606.
- ATP + Lipid A disaccharide <-> ADP + H+ + Lipid IV(A) in the cytosol. ATP:2,3,2',3'-tetrakis(3-hydroxytetradecanoyl)-D-glucosaminyl-beta-D-1,6-glucosaminyl-alpha-phosphate 4-O'-phosphotransferase (EC 2.7.1.130), encoded by PSLF89_RS07935. KEGG R04657.
- H2O + UDP-2,3-bis(3-hydroxytetradecanoyl)glucosamine -> 2 H+ + UMP + Lipid X in the cytosol. UDP-2,3-bis[(3R)-3-hydroxymyristoyl]-alpha-D-glucosamine 2,3-bis[(3R)-3-hydroxymyristoyl]-beta-D-glucosaminyl 1-phosphate phosphohydrolase (EC 3.6.1.54), encoded by PSLF89_RS08545. KEGG R04549.
- Sedoheptulose7-phosphate -> D-Glycero-D-manno-heptose7-phosphate in the cytosol. D-glycero-beta-D-manno-heptose-7-phosphate aldose-ketose-isomerase (EC 5.3.1.28), no gene assigned. KEGG R09768.
- ATP + D-Glycero-D-manno-heptose7-phosphate -> ADP + H+ + D-Glycero-D-manno-heptose1-7-bisphosphate in the cytosol. ATP:D-glycero-beta-D-manno-heptose 7-phosphate 1-phosphotransferase (EC 2.7.1.167), no gene assigned. KEGG R05646.
- H2O + D-Glycero-D-manno-heptose1-7-bisphosphate -> Phosphate + D-Glycero-D-manno-heptose1-phosphate in the cytosol. D-glycero-beta-D-manno-heptose 1,7-bisphosphate 7-phosphohydrolase (EC 3.1.3.82), no gene assigned. KEGG R05647.
- ATP + D-Glycero-D-manno-heptose1-phosphate -> PPi + ADP-D-glycero-D-manno-heptose in the cytosol. ATP:D-glycero-beta-D-manno-heptose 1-phosphate adenylyltransferase (EC 2.7.7.70), no gene assigned. KEGG R05644.
- ADP-D-glycero-D-manno-heptose <-> ADP-L-glycero-D-manno-heptose in the cytosol. ADP-D-glycero-D-manno-heptose 6-epimerase (EC 5.1.3.20), encoded by PSLF89_RS11660. KEGG R05176.